Lactobacillus casei strain BM-LC14617 (Tjmoutinho/Lactobacillus): Butanoate metabolism
Organism: Lacticaseibacillus casei
3 reactions and 4 genes.
The model file names no subsystems; reactions are grouped by the subsystem or pathway that their identifiers have in BiGG, VMH, KEGG or MetaCyc, so a group may be only a fragment of its pathway.

1. (R)-Acetoin racemase, EC 5.1.2.4
   ACTN <=> (S)-Acetoin  (cytosol)
   Genes: 1582__SBML_DOT1SBML_DOT__peg_._1345

2. rxn02527, EC 1.1.1.-
   NADH + H+ + Butanal <=> NAD + n-Butanol  (cytosol)
   Genes: 1582__SBML_DOT1SBML_DOT__peg_._1457 or 1582__SBML_DOT1SBML_DOT__peg_._622

3. Acetoacetate:CoA ligase (AMP-forming), EC 6.2.1.16
   ATP + CoA + Acetoacetate => PPi + AMP + H+ + Acetoacetyl-CoA  (cytosol)
   Genes: 1582__SBML_DOT1SBML_DOT__peg_._2976